698951.3 (emmamglass/Gardnerella_Pangenome): genome-scale metabolic model of Gardnerella vaginalis 75712
File 698951.3.sbml in the GitHub repository emmamglass/Gardnerella_Pangenome.

The model has 806 reactions, 906 metabolites and 502 genes. Metabolites by compartment: cytosol 859, extracellular 47.
The model file names no subsystems; reactions are grouped by the subsystem or pathway that their identifiers have in BiGG, VMH, KEGG or MetaCyc, so a group may be only a fragment of its pathway.

Subsystems (reactions, genes):
- Reactions with no subsystem: 104, 69
- Purine metabolism: 66, 71
- Exchange and demand reactions: 48, 0
- Transport: 44, 0
- Pyrimidine metabolism: 40, 54
- Fatty acid biosynthesis: 36, 5
- Glycolysis / Gluconeogenesis: 20, 30
- Metabolism of xenobiotics by cytochrome P450: 20, 2
- Aminoacyl-tRNA biosynthesis: 19, 23
- Pentose phosphate pathway: 16, 22
- Arginine and proline metabolism: 16, 13
- Cysteine and methionine metabolism: 15, 16
- Starch and sucrose metabolism: 15, 25
- Amino sugar and nucleotide sugar metabolism: 14, 14
- One carbon pool by folate: 14, 9
- Porphyrin and chlorophyll metabolism: 14, 14
- Folate biosynthesis: 12, 6
- Phenylalanine, tyrosine and tryptophan biosynthesis: 12, 13
- Nicotinate and nicotinamide metabolism: 11, 13
- Alanine, aspartate and glutamate metabolism: 10, 13
- Glycine, serine and threonine metabolism: 10, 12
- Biosynthesis of unsaturated fatty acids: 10, 1
- Thiamine metabolism: 9, 8
- Terpenoid backbone biosynthesis: 9, 8
- Peptidoglycan biosynthesis: 8, 12
- Pentose and glucuronate interconversions: 8, 8
- Pantothenate and CoA biosynthesis: 8, 6
- Glycerolipid metabolism: 7, 9
- Fructose and mannose metabolism: 7, 7
- Galactose metabolism: 7, 19
- Drug metabolism - other enzymes: 7, 6
- Ubiquinone and other terpenoid-quinone biosynthesis: 7, 4
- Selenocompound metabolism: 6, 14
- Streptomycin biosynthesis: 6, 10
- Glycerophospholipid metabolism: 6, 6
- Phenylalanine metabolism: 6, 10
- Propanoate metabolism: 5, 6
- Tyrosine metabolism: 5, 5
- Aminobenzoate degradation: 4, 5
- Pyruvate metabolism: 4, 4
- Vitamin B6 metabolism: 4, 4
- Drug metabolism - cytochrome P450: 4, 2
- Valine, leucine and isoleucine degradation: 4, 3
- Riboflavin metabolism: 4, 3
- Primary bile acid biosynthesis: 4, 1
- Limonene and pinene degradation: 4, 1
- Fatty acid elongation: 3, 2
- Lysine biosynthesis: 3, 6
- Carbon fixation in photosynthetic organisms: 3, 4
- Sphingolipid metabolism: 3, 7
- Inositol phosphate metabolism: 3, 1
- Valine, leucine and isoleucine biosynthesis: 3, 3
- Nitrogen metabolism: 3, 5
- D-Glutamine and D-glutamate metabolism: 3, 5
- Methane metabolism: 3, 3
- Tryptophan metabolism: 3, 3
- Glyoxylate and dicarboxylate metabolism: 3, 4
- Fatty Acid Degradation: 2, 3
- Glutathione metabolism: 2, 1
- D-Alanine metabolism: 2, 4
- Biotin metabolism: 2, 2
- ribose phosphorylation: 2, 1
- Chloroalkane and chloroalkene degradation: 2, 3
- Naphthalene degradation: 2, 2
- Taurine and hypotaurine metabolism: 2, 2
- Cyanoamino acid metabolism: 2, 2
- Butanoate metabolism: 2, 2
- Citrate cycle (TCA cycle): 2, 3
- yersiniabactin biosynthesis: 2, 0
- Biosynthesis of ansamycins: 1, 2
- Steroid hormone biosynthesis: 1, 1
- superpathway of seleno-compound metabolism: 1, 2
- Zeatin biosynthesis: 1, 1
- Synthesis and degradation of ketone bodies: 1, 1
- Glycosphingolipid biosynthesis - ganglio series: 1, 4
- Styrene degradation: 1, 2
- Chlorocyclohexane and chlorobenzene degradation: 1, 1
- Retinol metabolism: 1, 1
- lactose degradation II: 1, 4
- Phenylpropanoid biosynthesis: 1, 2
- cyanate degradation: 1, 1
- Caprolactam degradation: 1, 1
- Butirosin and neomycin biosynthesis: 1, 1
- base-degraded thiamine salvage: 1, 1
- phenazine-1-carboxylate biosynthesis: 1, 1
- Sulfur metabolism: 1, 1
- Ascorbate and aldarate metabolism: 1, 1
- molybdenum cofactor biosynthesis: 1, 2
- Histidine metabolism: 1, 1
- S-methyl-5'-thioadenosine degradation III: 1, 1
- enterobacterial common antigen biosynthesis: 1, 1
- Nitrotoluene degradation: 1, 1
- superpathway of coenzyme A biosynthesis III (mammals): 1, 0
- lovastatin biosynthesis: 1, 0
- indolmycin biosynthesis: 1, 0
- Steroid biosynthesis: 1, 0
- L-methionine biosynthesis I: 1, 0
- assimilatory sulfate reduction II: 1, 0
- pyridoxal 5'-phosphate biosynthesis II: 1, 0
- sulfide oxidation IV (metazoa): 1, 0
- superpathway of indole-3-acetate conjugate biosynthesis: 1, 0
- superpathway of chorismate metabolism: 1, 0
- sulfur oxidation II (Fe+3-dependent): 1, 0
- hydrogen sulfide biosynthesis II (mammalian): 1, 0
- Aflatoxin biosynthesis: 1, 0
- 1,3-propanediol biosynthesis (engineered): 1, 0
- (1'S,5'S)-averufin biosynthesis: 1, 0
- hydrogen production I: 1, 0
- Biosynthesis of 12-, 14- and 16-membered macrolides: 1, 0

Biomass reaction Biomass Reaction: 0.4 Protein biosynthesis + 0.15 RNA transcription + 0.05 DNA replication + 0.05 Lipid + 0.2 Cofactor Pool + 20 H2O + 20 ATP => Biomass + 20 ADP + 20 Phosphate